Pathway: Biotin metabolism - Helicobacter pylori oki102
KEGG pathway hpyb00780
Organism: Helicobacter pylori oki102 (Prokaryotes > Bacteria > Campylobacterota > Helicobacter)
Derived from the reference map by orthology, which does not show that the pathway is active here.
Class: Metabolism > Metabolism of cofactors and vitamins

Biotin (vitamin H or vitamin B7) is the essential cofactor of biotin-dependent carboxylases, such as pyruvate carboxylase and acetyl-CoA carboxylase. Mammals cannot synthesize biotin, while in bacteria, fungi, and plants it is synthesized from pimelate thioester through different pathways. In E. coli and many organisms, pimelate thioester is derived from malonyl-ACP. The pathway starts with the methylation to malonyl-ACP methyl ester, followed by the fatty acid chain elongation cycle to form pimeloyl-ACP methyl ester, which is then demethylated to form pimeloyl-ACP. Pimeloyl-ACP is converted to biotin through the final four steps in the biotin bicyclic ring assembly, which are conserved among biotin-producing organisms. In B. subtilis, biotin is derived from pimeloyl-ACP formed by oxidative cleavage of long-chain acyl-ACPs. Some bacteria synthesize biotin from pimeloyl-CoA derived from pimelate. Biotin is covalently attached to biotin-dependent carboxylase by biotin protein ligase, also known as holocarboxylase synthase in mammals, to form an active holocarboxylase. After degradation of the biotinylated carboxylase into biocytin, it is further degraded by biotinidase to release free biotin, which is recycled in holocarboxylase synthesis. Biotin is catabolized by beta-oxidation of the valeric acid side chain or oxidation of sulfur in the heterocyclic ring.

## Biotin biosynthesis, pimeloyl-ACP/CoA => biotin (module M00123, complete in this genome)
(1) Pimeloyl-[acyl-carrier protein] => 8-Amino-7-oxononanoate. Pimeloyl-[acyl-carrier protein] + L-Alanine <=> 8-Amino-7-oxononanoate + Acyl-carrier protein + CO2 (R10124, EC 2.3.1.47). Catalysed by 8-amino-7-oxononanoate synthase: HPOKI102_04020.
(2) New starting compound: Pimeloyl-CoA => 8-Amino-7-oxononanoate. Pimeloyl-CoA + L-Alanine <=> 8-Amino-7-oxononanoate + CoA + CO2 (R03210, EC 2.3.1.47). Catalysed by 8-amino-7-oxononanoate synthase: HPOKI102_04020.
(3) 8-Amino-7-oxononanoate => 7,8-Diaminononanoate. S-Adenosyl-L-methionine + 8-Amino-7-oxononanoate <=> S-Adenosyl-4-methylthio-2-oxobutanoate + 7,8-Diaminononanoate (R03231, EC 2.6.1.62). Catalysed by adenosylmethionine---8-amino-7-oxononanoate aminotransferase: HPOKI102_05095.
(4) 7,8-Diaminononanoate => Dethiobiotin. ATP + 7,8-Diaminononanoate + CO2 <=> ADP + Orthophosphate + Dethiobiotin (R03182, EC 6.3.3.3). Catalysed by dethiobiotin synthetase: HPOKI102_00170.
(5) Dethiobiotin => Biotin. Dethiobiotin + Sulfur donor + 2 S-Adenosyl-L-methionine + 2 e- + 2 H+ <=> Biotin + 2 L-Methionine + 2 5'-Deoxyadenosine (R01078, EC 2.8.1.6). Catalysed by biotin synthase: HPOKI102_00350.

## Pimeloyl-ACP biosynthesis, BioC-BioH pathway, malonyl-ACP => pimeloyl-ACP (module M00572, partly present)
(1) Malonyl-[acyl-carrier protein] => Malonyl-[acp] methyl ester. S-Adenosyl-L-methionine + Malonyl-[acyl-carrier protein] <=> S-Adenosyl-L-homocysteine + Malonyl-[acp] methyl ester (R09543, EC 2.1.1.197). Catalysed by malonyl-CoA O-methyltransferase: HPOKI102_06655.
(2) Malonyl-[acp] methyl ester => 3-Ketoglutaryl-[acp] methyl ester. Malonyl-[acp] methyl ester + Malonyl-[acyl-carrier protein] <=> 3-Ketoglutaryl-[acp] methyl ester + CO2 + Acyl-carrier protein (R10115, EC 2.3.1.179). Catalysed by 3-oxoacyl-[acyl-carrier-protein] synthase II: HPOKI102_04220.
(3) 3-Ketoglutaryl-[acp] methyl ester => 3-Hydroxyglutaryl-[acp] methyl ester. 3-Ketoglutaryl-[acp] methyl ester + NADPH + H+ <=> 3-Hydroxyglutaryl-[acp] methyl ester + NADP+ (R10116, EC 1.1.1.100). Catalysed by 3-oxoacyl-[acyl-carrier protein] reductase: HPOKI102_04210.
(4) 3-Hydroxyglutaryl-[acp] methyl ester => Enoylglutaryl-[acp] methyl ester. 3-Hydroxyglutaryl-[acp] methyl ester <=> Enoylglutaryl-[acp] methyl ester + H2O (R10117, EC 4.2.1.59). Catalysed by 3-hydroxyacyl-[acyl-carrier-protein] dehydratase: HPOKI102_00400.
(5) Enoylglutaryl-[acp] methyl ester => Glutaryl-[acp] methyl ester. Enoylglutaryl-[acp] methyl ester + NADPH + H+ <=> Glutaryl-[acp] methyl ester + NADP+ (R10118, EC 1.3.1.10). Catalysed by enoyl-[acyl-carrier protein] reductase I: HPOKI102_01270.
(6) Glutaryl-[acp] methyl ester => 3-Ketopimeloyl-[acp] methyl ester. Glutaryl-[acp] methyl ester + Malonyl-[acyl-carrier protein] <=> 3-Ketopimeloyl-[acp] methyl ester + CO2 + Acyl-carrier protein (R10119, EC 2.3.1.179). Catalysed by 3-oxoacyl-[acyl-carrier-protein] synthase II: HPOKI102_04220.
(7) 3-Ketopimeloyl-[acp] methyl ester => 3-Hydroxypimeloyl-[acp] methyl ester. 3-Ketopimeloyl-[acp] methyl ester + NADPH + H+ <=> 3-Hydroxypimeloyl-[acp] methyl ester + NADP+ (R10120, EC 1.1.1.100). Catalysed by 3-oxoacyl-[acyl-carrier protein] reductase: HPOKI102_04210.
(8) 3-Hydroxypimeloyl-[acp] methyl ester => Enoylpimeloyl-[acp] methyl ester. 3-Hydroxypimeloyl-[acp] methyl ester <=> Enoylpimeloyl-[acp] methyl ester + H2O (R10121, EC 4.2.1.59). Catalysed by 3-hydroxyacyl-[acyl-carrier-protein] dehydratase: HPOKI102_00400.
(9) Enoylpimeloyl-[acp] methyl ester => Pimeloyl-[acyl-carrier protein] methyl ester. Enoylpimeloyl-[acp] methyl ester + NADPH + H+ <=> Pimeloyl-[acyl-carrier protein] methyl ester + NADP+ (R10122, EC 1.3.1.10). Catalysed by enoyl-[acyl-carrier protein] reductase I: HPOKI102_01270.
(10) Pimeloyl-[acyl-carrier protein] methyl ester => Pimeloyl-[acyl-carrier protein]. Reaction R09725. No gene is listed for this step.

## Further reactions
8-Amino-7-(carboxyamino)nonanoate => Dethiobiotin. 8-Amino-7-(carboxyamino)nonanoate + ATP <=> Dethiobiotin + ADP + Orthophosphate (R12934, EC 6.3.3.3). Catalysed by dethiobiotin synthetase: HPOKI102_00170.
Biotin => Biotinyl-5'-AMP. ATP + Biotin <=> Diphosphate + Biotinyl-5'-AMP (R01074, EC 6.3.4.15). Catalysed by BirA family transcriptional regulator, biotin operon repressor / biotin---[acetyl-CoA-carboxylase] ligase: HPOKI102_06005.
Biotinyl-5'-AMP => Holo-[carboxylase]. Biotinyl-5'-AMP + Apo-[carboxylase] <=> AMP + Holo-[carboxylase] (R05145, EC 6.3.4.15). Catalysed by BirA family transcriptional regulator, biotin operon repressor / biotin---[acetyl-CoA-carboxylase] ligase: HPOKI102_06005.

## Modules complete in this genome
Biotin biosynthesis, pimeloyl-ACP/CoA => biotin (M00123)
